One subsystem of SRR9222354.asm1 (Gibbons-Lab/2021_microbiome_course_data), a genome-scale metabolic model of an organism or community that the file does not name: 6 reactions and 3 genes.
The model file names no subsystems; reactions are grouped by the subsystem or pathway that their identifiers have in BiGG, VMH, KEGG or MetaCyc, so a group may be only a fragment of its pathway.

1. Benzylsuccinate synthase, EC 4.1.99.11
   Fumarate + Toluene <-> Benzylsuccinate  (cytosol)
   Genes: k79_83_40

2. 2-[hydroxy(phenyl)methyl]-succinyl-CoA dehydrogenase
   (Hydroxymethylphenyl)succinyl-CoA + NAD+ <-> H+ + NADH + O-Succinylbenzoyl-CoA  (cytosol)
   Genes: k79_100_55 and k79_16_54

3. Benzoylsuccinyl-CoA thiolase
   CoA + 4 H+ + O-Succinylbenzoyl-CoA <-> Benzoyl-CoA + Succinyl-CoA  (cytosol)

4. 4-hydroxybenzaldehyde dehydrogenase, EC 1.2.1.28, 1.2.1.64
   4-Hydroxybenzaldehyde + H2O + NAD+ <-> 4-Hydroxybenzoate + 2 H+ + NADH  (cytosol)

5. Benzaldehyde dehydrogenase, EC 1.2.1.28, 1.2.1.29
   Benzaldehyde + H2O + NAD+ <-> Benzoate + 2 H+ + NADH  (cytosol)

6. Benzoate CoA ligase, EC 6.2.1.25
   ATP + Benzoate + CoA + 4 H+ -> AMP + Benzoyl-CoA + Diphosphate  (cytosol)

Subsystem: Aromatic Compound degradation